Methanosarcina_acetivorans_C2A (FreilichLab/Supplementary_methanogenesis): Glutathione metabolism
Organism: Methanosarcina acetivorans C2A
5 reactions and 5 genes.
The model file names no subsystems; reactions are grouped by the subsystem or pathway that their identifiers have in BiGG, VMH, KEGG or MetaCyc, so a group may be only a fragment of its pathway.

1. glutathione:NADP+ oxidoreductase (rxn00086_c0), EC 1.6.4.2, 1.8.1.7
   H+ + Oxidized glutathione + NADPH -> 2 GSH + NADP  (cytosol)
   Genes: MMP1332

2. glutathione hydralase (periplasmic) (rxn00350_c0), EC 2.3.2.2, 3.4.19.13
   H2O + GSH -> Cys-Gly + L-Glutamate  (cytosol)

3. L-Glutamate:L-cysteine gamma-ligase (ADP-forming) (rxn00646_c0), EC 6.3.2.2
   L-Cysteine + L-Glutamate + ATP -> gamma-Glutamylcysteine + ADP + Phosphate + H+  (cytosol)
   Genes: MMP0437

4. gamma-L-Glutamyl-L-cysteine:glycine ligase (ADP-forming) (rxn00351_c0), EC 6.3.2.3
   gamma-Glutamylcysteine + Glycine + ATP -> ADP + Phosphate + GSH + H+  (cytosol)
   Genes: MMP1600

5. membrane alanyl aminopeptidase (rxn00650_c0), EC 3.4.11.1, 3.4.11.2, 3.4.11.23
   H2O + Cys-Gly <-> L-Cysteine + Glycine  (cytosol)
   Genes: MMP1444 or MMP1204